Path2Models BMID000000141290: Inositol phosphate metabolism
Organism: Ralstonia pickettii (strain 12D)
9 reactions and 11 genes.
The model assigns no subsystems; reactions are grouped by the KEGG pathway of their KEGG reaction, so a group may be only a fragment of its pathway. Arrows are two-way because the pipeline did not curate directions.

1. D-glyceraldehyde-3-phosphate aldose-ketose-isomerase, EC 5.3.1.1
   glycerone phosphate <-> D-glyceraldehyde 3-phosphate  (intracellular)
   Genes: Rpic12D_1893 or MetaCyc_GH9Y_1927_MONOMER
   KEGG R01015

2. 1D-myo-Inositol 4-phosphate phosphohydrolase, EC 3.1.3.25
   H2O + 1D-myo-inositol 4-phosphate(2-) <-> myo-inositol + phosphate  (intracellular)
   Genes: Rpic12D_1095 or MetaCyc_GH9Y_1110_MONOMER
   KEGG R01186

3. 1D-myo-Inositol 3-phosphate phosphohydrolase, EC 3.1.3.25
   H2O + 1D-myo-inositol 3-phosphate(2-) <-> myo-inositol + phosphate  (intracellular)
   Genes: Rpic12D_1095 or MetaCyc_GH9Y_1110_MONOMER
   KEGG R01187

4. 1D-myo-Inositol 1-phosphate phosphohydrolase, EC 3.1.3.25
   H2O + 1D-myo-inositol 1-phosphate(2-) <-> myo-inositol + phosphate  (intracellular)
   Genes: Rpic12D_1095
   KEGG R01185

5. 1-Phosphatidyl-D-myo-inositol inositolphosphohydrolase, EC 3.1.4.3, 4.6.1.13
   H2O + a 1-phosphatidyl-1D-myo-inositol <-> 1,2-diacyl-sn-glycerol + 1D-myo-inositol 1-phosphate(2-)  (intracellular)
   Genes: Rpic12D_0182 or Rpic12D_2640 or Rpic12D_3537
   KEGG R03332

6. 1-Phosphatidyl-1D-myo-inositol-4,5-bisphosphate inositoltrisphosphohydrolase, EC 3.1.4.11
   H2O + 1-phosphatidyl-1D-myo-inositol 3,4-bisphosphate <-> H(+) + 1D-myo-inositol 1,4,5-trisphosphate + 1,2-diacyl-sn-glycerol  (intracellular)
   KEGG R03435

7. 1D-myo-inositol-3-phosphate lyase (isomerizing), EC 5.5.1.4
   beta-D-glucose 6-phosphate(2-) <-> 1D-myo-inositol 3-phosphate(2-)  (intracellular)
   KEGG R07324

8. 3-Oxopropanoate:NAD+ oxidoreductase (decarboxylating, CoA-acetylating), EC 1.2.1.-, 1.2.1.18, 1.2.1.27
   CoA + 3-oxopropanoate + NAD(+) <-> NADH(2-) + CO(2) + acetyl-CoA(4-)  (intracellular)
   Genes: Rpic12D_4088 or Rpic12D_4384 or MetaCyc_GH9Y_4151_MONOMER or MetaCyc_GH9Y_4447_MONOMER
   KEGG R00705

9. 3-Oxopropanoate:NADP+ oxidoreductase (decarboxylating, CoA-acetylating), EC 1.2.1.-, 1.2.1.18
   CO(2) + acetyl-CoA(4-) + NADPH <-> CoA + 3-oxopropanoate + NADP(+)  (intracellular)
   Genes: Rpic12D_4088 or Rpic12D_4384
   KEGG R00706

Genes: Rpic12D_1893, MetaCyc_GH9Y_1927_MONOMER, Rpic12D_4088, Rpic12D_4384, MetaCyc_GH9Y_4151_MONOMER, MetaCyc_GH9Y_4447_MONOMER, Rpic12D_1095, MetaCyc_GH9Y_1110_MONOMER, Rpic12D_0182, Rpic12D_2640, Rpic12D_3537